Amino sugar and nucleotide sugar metabolism in Saccharomyces cerevisiae S288C
Subsystem of The Consensus Genome-Scale Metabolic Model of Yeast (hongzhonglu/digital_cell_course), a genome-scale metabolic model of Saccharomyces cerevisiae S288C. It holds 7 reactions and 10 genes.

- alpha-D-glucosamine 6-phosphate + H2O → ammonium + D-fructose 6-phosphate in the cytoplasm. glucosamine-6-phosphate deaminase, no gene assigned. PMID 369615.
- acetyl-CoA + alpha-D-glucosamine 6-phosphate → CoA + H+ + N-acetyl-D-glucosamine 6-phosphate in the cytoplasm. N-acetylglucosamine-6-phosphate synthase (EC 2.3.1.4), encoded by GNA1. PMID 9867860. alternative MetaNetX ID MNXR124394 (PR #220) | rxnDirection curated (PR #227)
- H+ + N-acetyl-alpha-D-glucosamine 1-phosphate + UTP ⇌ diphosphate + UDP-N-acetyl-alpha-D-glucosamine in the cytoplasm. UDP-N-acetylglucosamine diphosphorylase (EC 2.7.7.23), encoded by QRI1. PMID 16408321.
- UDP-N-acetyl-alpha-D-glucosamine → chitin + H+ + UDP in the cytoplasm. chitin synthase (EC 2.4.1.16), encoded by CHS3 or CHS2 or CHS1. PMID 16408321.
- chitin + H2O ⇌ N-Acetyl-D-glucosamine in the cytoplasm. [1,4-(N-Acetyl-beta-D-glucosaminyl)]n glycanohydrolase (EC 3.2.1.14), encoded by CTS2 or CTS1. added after new annotation (PR #142)
- NADH + 2 Ferricytochrome b5 ⇌ H+ + NAD + 2 Ferrocytochrome b5 in the endoplasmic reticulum membrane. NADH:ferricytochrome-b5 oxidoreductase (EC 1.6.2.2), encoded by CBR1 or PGA3. added after new annotation (PR #142)
- NADH + 2 Ferricytochrome b5 ⇌ H+ + NAD + 2 Ferrocytochrome b5 in the mitochondrion. NADH-cytochrome b5 reductase 1 (EC 1.6.2.2) (Microsomal cytochrome b reductase) (P35), encoded by CBR1 or MCR1 or PGA3. added after new annotation (PR #142)

Genes: CHS3, CHS2, CHS1, GNA1, QRI1, CBR1, PGA3, MCR1, CTS2, CTS1